One subsystem of GCA_006742065.1 (dienerlab/2026_strain_course), a genome-scale metabolic model of an organism or community that the file does not name: 3 reactions and 5 genes.

1. O-acetyl-L-homoserine:methanethiol 3-amino-3-carboxypropyltransferase, EC 2.5.1.49
   MTTL + O-Acetyl-L-homoserine -> H+ + L-Methionine + Acetate  (cytosol)
   Genes: AP019716_1_1580 or AP019716_1_280 or AP019716_1_548

2. O-acetyl-L-homoserine:hydrogen sulfide S-(3-amino-3-carboxypropyl)transferase, EC 2.5.1.49
   O-Acetyl-L-homoserine + H2S -> Acetate + Homocysteine  (cytosol)
   Genes: AP019716_1_1580 or AP019716_1_280 or AP019716_1_548

3. O3-acetyl-L-serine:thiosulfate 2-amino-2-carboxyethyltransferase (reducing, L-cysteine-forming), EC 2.5.1.49
   O-Acetyl-L-serine + H2S2O3 + trdrd -> H+ + Acetate + L-Cysteine + Sulfite + trdox  (cytosol)
   Genes: AP019716_1_1579 or AP019716_1_1580 or AP019716_1_280 or AP019716_1_524 or AP019716_1_548

Genes: AP019716_1_1580, AP019716_1_280, AP019716_1_548, AP019716_1_1579, AP019716_1_524

Subsystem: S-methyl-5-thio-alpha-D-ribose 1-phosphate degradation II